One subsystem of BPE_RA8 (Devlin-Moyer/macaw), a genome-scale metabolic model of an organism or community that the file does not name: 8 reactions and 8 genes.

reaction | equation | compartment | EC | gene rule | PMID
triosephosphate isomerase;triose-phosphate isomerase;D-glyceraldehyde-3-phosphate aldose-ketose-isomerase;triose phosphate isomerase | D-glyceraldehyde 3-phosphate <=> glycerone phosphate | system | 5.3.1.1 | BP0801 | -
enolase;phosphoglycerate enolase;phosphopyruvate hydratase | 2-phospho-D-glycerate <=> phosphoenolpyruvate + H2O | system | 4.2.1.11 | BP2386 | -
pyruvate kinase | ADP + phosphoenolpyruvate + H+ => ATP + pyruvate | system | 2.7.1.40 | BP3333 | -
pyruvate, water dikinase;phosphoenolpyruvate synthetase | ATP + pyruvate + H2O => AMP + phosphoenolpyruvate + 2 H+ + phosphate | system | 2.7.9.2 | BP1436 | -
fructose 1,6-bisphosphatase;fructose-1,6-bisphosphatase;fructose-1,6-biphosphate phosphatase | fructose 1,6-bisphosphate + H2O => beta-D-fructofuranose 6-phosphate + phosphate | system | 3.1.3.11 | BP0868 | -
glyceraldehyde-3-phosphate dehydrogenase;glyceraldehyde 3-phosphate dehydrogenase;NAD+-dependent glyceraldehyde-3-phosphate dehydrogenase;NAD-dependent glyceraldehyde-3-phosphate dehydrogenase | D-glyceraldehyde 3-phosphate + NAD+ + phosphate <=> 3-phospho-D-glyceroyl-phosphate + NADH + H+ | system | 1.2.1.12 | BP1000 | -
phosphoglycerate kinase;3-phosphoglycerate kinase | ATP + 3-phospho-D-glycerate <=> ADP + 3-phospho-D-glyceroyl-phosphate | system | 2.7.2.3 | BP0801 or BP1001 | -
2,3-bisphosphoglycerate-dependent phosphoglycerate mutase | 2-phospho-D-glycerate <=> 3-phospho-D-glycerate | system | 5.4.2.11 | BP0607 | -

Genes: BP0801, BP1001, BP1436, BP2386, BP0868, BP3333, BP1000, BP0607

Subsystem: glycolysis II (from fructose 6-phosphate)